Glycine, serine and threonine metabolism in an organism or community that the file does not name
Subsystem of Model Exported from COBRA Toolbox (emilpaulitz/PCM), a genome-scale metabolic model of an organism or community that the file does not name. It holds 21 reactions and 29 genes.

1. L-serine ammonia-lyase (R00220), EC 4.3.1.19, 4.3.1.17
   Serine → Ammonia + Pyruvate  (chloroplast)
   Genes: ATIshikawa_3G18800

2. L-serine:pyruvate aminotransferase (R00585), EC 2.6.1.51
   Pyruvate + Serine + H+, proton ⇌ L-Alanine + Hydroxypyruvate  (chloroplast)
   Genes: Potri.001G253300 or Potri.009G047700
   Note: Evidence and GPR from Uniprot or BRENDA

3. D-glycerate:NAD+ 2-oxidoreductase (R01388), EC 1.1.1.26, 1.1.1.29, 1.1.1.81
   NADH + Hydroxypyruvate → NAD+ + Glycerate  (chloroplast)
   Note: Imported from aragem model, gpr from Uniprot

4. D-glycerate:NADP+ 2-oxidoreductase (R01392), EC 1.1.1.79, 1.1.1.81
   NADPH + Hydroxypyruvate → NADP+ + Glycerate  (chloroplast)
   Genes: At1g17650
   Note: Imported from aragem model, gpr from Uniprot

5. ATP:L-aspartate 4-phosphotransferase (R00480), EC 2.7.2.4
   Adenosine 5-triphosphate + Aspartate → Adenosine 5-diphosphate + Aspartyl-4-phosphate  (chloroplast)
   Genes: ATIshikawa_1G38020 or ATIshikawa_3G11090 or ATIshikawa_4G27230 or ATIshikawa_5G21040

6. L-Aspartate-4-semialdehyde:NADP+ oxidoreductase (phosphorylating) (R02291), EC 1.2.1.11
   NADP+ + Orthophosphate + Aspartate 4-semialdehyde ⇌ NADPH + H+, proton + Aspartyl-4-phosphate  (chloroplast)

7. 3-Phospho-D-glycerate:NAD+ 2-oxidoreductase (R01513), EC 1.1.1.95
   NAD+ + 3-Phosphoglycerate ⇌ NADH + H+, proton + 3-Phosphohydroxypyruvate  (chloroplast)
   Genes: ATIshikawa_1G26550 or ATIshikawa_3G28670 or ATIshikawa_4G41740

8. L-Homoserine:NAD+ oxidoreductase (R01773), EC 1.1.1.3
   NAD+ + Homoserine ⇌ NADH + H+, proton + Aspartate 4-semialdehyde  (chloroplast)
   Genes: ATIshikawa_1G38020 or ATIshikawa_4G27230

9. L-homoserine:NADP+ oxidoreductase (R01775), EC 1.1.1.3
   NADP+ + Homoserine ⇌ NADPH + H+, proton + Aspartate 4-semialdehyde  (chloroplast)
   Genes: ATIshikawa_1G38020 or ATIshikawa_4G27230

10. p-cumic alcohol:NAD+ oxidoreductase (R02565), EC 1.2.1.8
   H2O, water + NAD+ + Betaine aldehyde ⇌ NADH + 2 H+, proton + Betaine  (chloroplast)
   Genes: At1g74920
   Note: Imported from aragem model, gpr from Uniprot

11. choline,reduced-ferredoxin:oxygen oxidoreductase (R07409), EC 1.14.15.7
   O2, oxygen + 2 H+, proton + 2 Reduced ferredoxin + Choline → 2 H2O, water + 2 Oxidized ferredoxin + Betaine aldehyde  (chloroplast)
   Genes: At4g29890
   Note: Imported from aragem model, gpr from Uniprot

12. O-phospho-L-homoserine phosphate-lyase (adding water;L-threonine-forming) (R01466), EC 4.2.3.1
   H2O, water + O-Phosphohomoserine → Orthophosphate + L-Threonine  (chloroplast)
   Genes: ATIshikawa_1G65160 or ATIshikawa_4G37410

13. L-threonine ammonia-lyase (2-oxobutanoate-forming) (R00996), EC 4.3.1.19
   L-Threonine → Ammonia + 2-Oxobutanoate  (chloroplast)
   Genes: ATIshikawa_3G18800

14. L-threonine acetaldehyde-lyase (glycine-forming) (R00751), EC 4.1.2.48, 4.1.2.5
   L-Threonine ⇌ Glycine + Acetaldehyde  (chloroplast)
   Genes: Potri.013G046400 or Potri.019G018500
   Note: Evidence and GPR from Uniprot or BRENDA

15. p-cumic alcohol:NADP+ oxidoreductase (R02566), EC 1.2.1.8
   H2O, water + NADP+ + Betaine aldehyde → NADPH + 2 H+, proton + Betaine  (chloroplast)
   Genes: At1g74920
   Note: Imported from aragem model, gpr from Uniprot

16. L-serine hydro-lyase (adding homocysteine; L-cystathionine-forming) (R01290), EC 4.2.1.22
   Serine + Homocysteine ⇌ H2O, water + Cystathionine  (chloroplast)
   Genes: GRMZM2G569855_T02.CDS or GRMZM2G155323_T02.CDS or GRMZM2G082185_T01.CDS or GRMZM2G569855_T01.CDS or GRMZM2G155323_T01.CDS
   Note: Evidence and GPR from Uniprot or BRENDA

17. 3-Phosphoserine:2-oxoglutarate aminotransferase (R04173), EC 2.6.1.52
   alpha-Ketoglutarate, 2-Oxoglutarate + O-Phosphoserine ⇌ Glutamate + 3-Phosphohydroxypyruvate  (chloroplast)
   Genes: ATIshikawa_2G17880 or ATIshikawa_4G43150

18. D-phosphoglycerate 2,3-phosphomutase (R01518), EC 5.4.2.11, 5.4.2.12
   2-Phosphoglycerate ⇌ 3-Phosphoglycerate  (chloroplast)
   Genes: ATIshikawa_1G30610 or ATIshikawa_1G70070

19. L-serine hydro-lyase [adding 1-C-(indol-3-yl)glycerol 3-phosphate; L-tryptophan and glyceraldehyde-3-phosphate-forming] (R02722), EC 4.2.1.20
   Serine + Indoleglycerol phosphate → H2O, water + L-Tryptophan + 2 H+, proton + Glyceraldehyde 3-phosphate  (chloroplast)
   Genes: (ATIshikawa_3G49860 and ATIshikawa_5G53400) or (ATIshikawa_3G49860 and ATIshikawa_5G53400)

20. H-Ser kinase (HSerK_h), EC 2.7.1.39
   Adenosine 5-triphosphate + Homoserine → Adenosine 5-diphosphate + H+, proton + O-Phosphohomoserine  (chloroplast)
   Genes: ATIshikawa_2G17550

21. choline dehydrogenase (R08557), EC 1.1.1.1
   NAD+ + Choline → NADH + H+, proton + Betaine aldehyde  (chloroplast)
   Note: Imported from aragem model, gpr from Uniprot